Glycerolipid metabolism in Chlamydomonas reinhardtii (part 4 of 4)
Subsystem of iCre1355_mixo (FarukEfe/McMasterU-iGEM-2025-Modelling), a genome-scale metabolic model of Chlamydomonas reinhardtii. It holds 348 reactions and 65 genes.

reaction | equation | compartment | EC | gene rule | PMID
MGDGW6DS1829Z12Z1627Z10Z2: omega-6 desaturase (18:2(9Z,12Z)/16:2(7Z,10Z)) (MGDG) | Monogalactosyldiacylglycerol (1-(9Z,12Z)-octadecadienoyl,2-(7Z)-hexadecenoyl, 18:2(9Z,12Z)/16:1(7Z)) + Oxidized ferredoxin + O2 + 4 NADPH → Monogalactosyldiacylglycerol (1-(9Z,12Z)-octadecadienoyl,2-(7Z,10Z)-hexadecadienoyl, 18:2(9Z,12Z)/16:2(7Z,10Z)) + Reduced ferredoxin + 2 H2O + 4 NADP+ | chloroplast | - | Cre13.g590500.t1.1 and (Cre16.g658400.t1.2 or Cre17.g700950.t1.2 or Cre03.g183850.t1.2 or Cre06.g306350.t1.2 or Cre07.g334800.t1.2 or Cre07.g334800.t2.1) | -
DGDGW6DS1819Z1627Z10Z: omega-6 desaturase (18:1(9Z)/16:2(7Z,10Z)) (DGDG) | Digalactosyldiacylglycerol (1-(9Z)-octadecenoyl,2-(7Z)-hexadecenoyl, 18:1(9Z)/16:1(7Z)) + Oxidized ferredoxin + O2 + 4 NADPH → Digalactosyldiacylglycerol (1-(9Z)-octadecenoyl,2-(7Z,10Z)-hexadecadienoyl, 18:1(9Z)/16:2(7Z,10Z)) + Reduced ferredoxin + 2 H2O + 4 NADP+ | chloroplast | - | (Cre13.g590500.t1.1 or Cre06.g288650.t1.2) and (Cre16.g658400.t1.2 or Cre17.g700950.t1.2 or Cre03.g183850.t1.2 or Cre06.g306350.t1.2 or Cre07.g334800.t1.2 or Cre07.g334800.t2.1) | -
DGDGD4DS1819Z1634Z7Z10Z: digalatcosyldiacylglycerol 16-carbon delta4-desaturase (18:1(9Z)/16:3(4Z,7Z,10Z)) | Digalactosyldiacylglycerol (1-(9Z)-octadecenoyl,2-(7Z,10Z)-hexadecadienoyl, 18:1(9Z)/16:2(7Z,10Z)) + Oxidized ferredoxin + O2 + 4 NADPH → Digalactosyldiacylglycerol (1-(9Z)-octadecenoyl,2-(4Z,7Z,10Z)-hexadecatrienoyl, 18:1(9Z)/16:3(4Z,7Z,10Z)) + Reduced ferredoxin + 2 H2O + 4 NADP+ | chloroplast | - | Cre16.g658400.t1.2 or Cre17.g700950.t1.2 or Cre03.g183850.t1.2 or Cre06.g306350.t1.2 or Cre07.g334800.t1.2 or Cre07.g334800.t2.1 | -
DGDGW6DS1829Z12Z1634Z7Z10Z: omega-6 desaturase (18:2(9Z,12Z)/16:3(4Z,7Z,10Z)) | Digalactosyldiacylglycerol (1-(9Z)-octadecenoyl,2-(4Z,7Z,10Z)-hexadecatrienoyl, 18:1(9Z)/16:3(4Z,7Z,10Z)) + Oxidized ferredoxin + O2 + 4 NADPH → Digalactosyldiacylglycerol (1-(9Z,12Z)-octadecadienoyl,2-(4Z,7Z,10Z)-hexadecatrienoyl, 18:2(9Z,12Z)/16:3(4Z,7Z,10Z)) + Reduced ferredoxin + 2 H2O + 4 NADP+ | chloroplast | - | (Cre13.g590500.t1.1 or Cre06.g288650.t1.2) and (Cre16.g658400.t1.2 or Cre17.g700950.t1.2 or Cre03.g183850.t1.2 or Cre06.g306350.t1.2 or Cre07.g334800.t1.2 or Cre07.g334800.t2.1) | -
DGDGGH1829Z12Z1634Z7Z10Z: digalactosyl-diacylglycerol galactohydrolase (18:2(9Z,12Z)/16:3(4Z,7Z,10Z)) | Digalactosyldiacylglycerol (1-(9Z,12Z)-octadecadienoyl,2-(4Z,7Z,10Z)-hexadecatrienoyl, 18:2(9Z,12Z)/16:3(4Z,7Z,10Z)) + H2O → Monogalactosyldiacylglycerol (1-(9Z,12Z)-octadecadienoyl,2-(4Z,7Z,10Z)-hexadecatrienoyl, 18:2(9Z,12Z)/16:3(4Z,7Z,10Z)) + D-Galactose | chloroplast | - | Cre01.g026250.t1.2 | -
DGDGW3DS1839Z12Z15Z1634Z7Z10Z: omega-3 desaturase (18:3(9Z,12Z,15Z)/16:3(4Z,7Z,10Z)) (DGDG) | Digalactosyldiacylglycerol (1-(9Z,12Z)-octadecadienoyl,2-(4Z,7Z,10Z)-hexadecatrienoyl, 18:2(9Z,12Z)/16:3(4Z,7Z,10Z)) + Oxidized ferredoxin + O2 + 4 NADPH → Digalactosyldiacylglycerol (1-(9Z,12Z,15Z)-octadecatrienoyl,2-(4Z,7Z,10Z)-hexadecatrienoyl, 18:3(9Z,12Z,15Z)/16:3(4Z,7Z,10Z)) + Reduced ferredoxin + 2 H2O + 4 NADP+ | chloroplast | - | Cre01.g038600.t1.2 and (Cre16.g658400.t1.2 or Cre17.g700950.t1.2 or Cre03.g183850.t1.2 or Cre06.g306350.t1.2 or Cre07.g334800.t1.2 or Cre07.g334800.t2.1) | -
DGDGD4DS1839Z12Z15Z1644Z7Z10Z13Z: digalatcosyldiacylglycerol 16-carbon delta4-desaturase (18:3(9Z,12Z,15Z)/16:4(4Z,7Z,10Z,13Z)) | Digalactosyldiacylglycerol (1-(9Z,12Z,15Z)-octadecatrienoyl,2-(4Z,7Z,10Z)-hexadecatrienoyl, 18:3(9Z,12Z,15Z)/16:3(4Z,7Z,10Z)) + Oxidized ferredoxin + O2 + 4 NADPH → Digalactosyldiacylglycerol (1-(9Z,12Z,15Z)-octadecatrienoyl,2-(4Z,7Z,10Z,13Z)-hexadecatetraenoyl, 18:3(9Z,12Z,15Z)/16:4(4Z,7Z,10Z,13Z)) + Reduced ferredoxin + 2 H2O + 4 NADP+ | chloroplast | - | Cre16.g658400.t1.2 or Cre17.g700950.t1.2 or Cre03.g183850.t1.2 or Cre06.g306350.t1.2 or Cre07.g334800.t1.2 or Cre07.g334800.t2.1 | -
DGDGGH1839Z12Z15Z1644Z7Z10Z13Z: digalactosyl-diacylglycerol galactohydrolase (18:3(9Z,12Z,15Z)/16:4(4Z,7Z,10Z,13Z)) | Digalactosyldiacylglycerol (1-(9Z,12Z,15Z)-octadecatrienoyl,2-(4Z,7Z,10Z,13Z)-hexadecatetraenoyl, 18:3(9Z,12Z,15Z)/16:4(4Z,7Z,10Z,13Z)) + H2O → Monogalactosyldiacylglycerol (1-(9Z,12Z,15Z)-octadecatrienoyl,2-(4Z,7Z,10Z,13Z)-hexadecatetraenoyl, 18:3(9Z,12Z,15Z)/16:4(4Z,7Z,10Z,13Z)) + D-Galactose | chloroplast | - | Cre01.g026250.t1.2 | -
DGDGGH1839Z12Z15Z1634Z7Z10Z: digalactosyl-diacylglycerol galactohydrolase (18:3(9Z,12Z,15Z)/16:3(4Z,7Z,10Z)) | Digalactosyldiacylglycerol (1-(9Z,12Z,15Z)-octadecatrienoyl,2-(4Z,7Z,10Z)-hexadecatrienoyl, 18:3(9Z,12Z,15Z)/16:3(4Z,7Z,10Z)) + H2O → Monogalactosyldiacylglycerol (1-(9Z,12Z,15Z)-octadecatrienoyl,2-(4Z,7Z,10Z)-hexadecatrienoyl, 18:3(9Z,12Z,15Z)/16:3(4Z,7Z,10Z)) + D-Galactose | chloroplast | - | Cre01.g026250.t1.2 | -
DGDGGH1819Z1627Z10Z: digalactosyl-diacylglycerol galactohydrolase (18:1(9Z)/16:2(7Z,10Z)) | Digalactosyldiacylglycerol (1-(9Z)-octadecenoyl,2-(7Z,10Z)-hexadecadienoyl, 18:1(9Z)/16:2(7Z,10Z)) + H2O → Monogalactosyldiacylglycerol (1-(9Z)-octadecenoyl,2-(7Z,10Z)-hexadecadienoyl, 18:1(9Z)/16:2(7Z,10Z)) + D-Galactose | chloroplast | - | Cre01.g026250.t1.2 | -
DGDGW3DS1819Z1637Z10Z13Z: omega-3 desaturase (18:1(9Z)/16:3(7Z,10Z,13Z)) (DGDG) | Digalactosyldiacylglycerol (1-(9Z)-octadecenoyl,2-(7Z,10Z)-hexadecadienoyl, 18:1(9Z)/16:2(7Z,10Z)) + Oxidized ferredoxin + O2 + 4 NADPH → Digalactosyldiacylglycerol (1-(9Z)-octadecenoyl,2-(7Z,10Z,13Z)-hexadecatrienoyl, 18:1(9Z)/16:3(7Z,10Z,13Z)) + Reduced ferredoxin + 2 H2O + 4 NADP+ | chloroplast | - | Cre01.g038600.t1.2 and (Cre16.g658400.t1.2 or Cre17.g700950.t1.2 or Cre03.g183850.t1.2 or Cre06.g306350.t1.2 or Cre07.g334800.t1.2 or Cre07.g334800.t2.1) | -
DGDGGH1819Z1637Z10Z13Z: digalactosyl-diacylglycerol galactohydrolase (18:1(9Z)/16:3(7Z,10Z,13Z)) | Digalactosyldiacylglycerol (1-(9Z)-octadecenoyl,2-(7Z,10Z,13Z)-hexadecatrienoyl, 18:1(9Z)/16:3(7Z,10Z,13Z)) + H2O → Monogalactosyldiacylglycerol (1-(9Z)-octadecenoyl,2-(7Z,10Z,13Z)-hexadecatrienoyl, 18:1(9Z)/16:3(7Z,10Z,13Z)) + D-Galactose | chloroplast | - | Cre01.g026250.t1.2 | -
DGDGW6DS1829Z12Z1637Z10Z13Z: omega-6 desaturase (18:2(9Z,12Z)/16:3(7Z,10Z,13Z)) (DGDG) | Digalactosyldiacylglycerol (1-(9Z)-octadecenoyl,2-(7Z,10Z,13Z)-hexadecatrienoyl, 18:1(9Z)/16:3(7Z,10Z,13Z)) + Oxidized ferredoxin + O2 + 4 NADPH → Digalactosyldiacylglycerol (1-(9Z,12Z)-octadecadienoyl,2-(7Z,10Z,13Z)-hexadecatrienoyl, 18:2(9Z,12Z)/16:3(7Z,10Z,13Z)) + Reduced ferredoxin + 2 H2O + 4 NADP+ | chloroplast | - | (Cre13.g590500.t1.1 or Cre06.g288650.t1.2) and (Cre16.g658400.t1.2 or Cre17.g700950.t1.2 or Cre03.g183850.t1.2 or Cre06.g306350.t1.2 or Cre07.g334800.t1.2 or Cre07.g334800.t2.1) | -
DGDGGH1829Z12Z1637Z10Z13Z: digalactosyl-diacylglycerol galactohydrolase (18:2(9Z,12Z)/16:3(7Z,10Z,13Z)) | Digalactosyldiacylglycerol (1-(9Z,12Z)-octadecadienoyl,2-(7Z,10Z,13Z)-hexadecatrienoyl, 18:2(9Z,12Z)/16:3(7Z,10Z,13Z)) + H2O → Monogalactosyldiacylglycerol (1-(9Z,12Z)-octadecadienoyl,2-(7Z,10Z,13Z)-hexadecatrienoyl, 18:2(9Z,12Z)/16:3(7Z,10Z,13Z)) + D-Galactose | chloroplast | - | Cre01.g026250.t1.2 | -
DGDGW3DS1839Z12Z15Z1637Z10Z13Z1: omega-3 desaturase (18:3(9Z,12Z,15Z)/16:3(7Z,10Z,13Z)) (DGDG) | Digalactosyldiacylglycerol (1-(9Z,12Z)-octadecadienoyl,2-(7Z,10Z,13Z)-hexadecatrienoyl, 18:2(9Z,12Z)/16:3(7Z,10Z,13Z)) + Oxidized ferredoxin + O2 + 4 NADPH → Digalactosyldiacylglycerol (1-(9Z,12Z,15Z)-octadecatrienoyl,2-(7Z,10Z,13Z)-hexadecatrienoyl, 18:3(9Z,12Z,15Z)/16:3(7Z,10Z,13Z)) + Reduced ferredoxin + 2 H2O + 4 NADP+ | chloroplast | - | Cre01.g038600.t1.2 and (Cre16.g658400.t1.2 or Cre17.g700950.t1.2 or Cre03.g183850.t1.2 or Cre06.g306350.t1.2 or Cre07.g334800.t1.2 or Cre07.g334800.t2.1) | -
DGDGGH1839Z12Z15Z1637Z10Z13Z: digalactosyl-diacylglycerol galactohydrolase (18:3(9Z,12Z,15Z)/16:3(7Z,10Z,13Z)) | Digalactosyldiacylglycerol (1-(9Z,12Z,15Z)-octadecatrienoyl,2-(7Z,10Z,13Z)-hexadecatrienoyl, 18:3(9Z,12Z,15Z)/16:3(7Z,10Z,13Z)) + H2O → Monogalactosyldiacylglycerol (1-(9Z,12Z,15Z)-octadecatrienoyl,2-(7Z,10Z,13Z)-hexadecatrienoyl, 18:3(9Z,12Z,15Z)/16:3(7Z,10Z,13Z)) + D-Galactose | chloroplast | - | Cre01.g026250.t1.2 | -
DGDGW3DS1839Z12Z15Z1644Z7Z10Z13Z: omega-3 desaturase (18:3(9Z,12Z,15Z)/16:4(4Z,7Z,10Z,13Z)) (DGDG) | Digalactosyldiacylglycerol (1-(9Z,12Z,15Z)-octadecatrienoyl,2-(7Z,10Z,13Z)-hexadecatrienoyl, 18:3(9Z,12Z,15Z)/16:3(7Z,10Z,13Z)) + Oxidized ferredoxin + O2 + 4 NADPH → Digalactosyldiacylglycerol (1-(9Z,12Z,15Z)-octadecatrienoyl,2-(4Z,7Z,10Z,13Z)-hexadecatetraenoyl, 18:3(9Z,12Z,15Z)/16:4(4Z,7Z,10Z,13Z)) + Reduced ferredoxin + 2 H2O + 4 NADP+ | chloroplast | - | Cre01.g038600.t1.2 and (Cre16.g658400.t1.2 or Cre17.g700950.t1.2 or Cre03.g183850.t1.2 or Cre06.g306350.t1.2 or Cre07.g334800.t1.2 or Cre07.g334800.t2.1) | -
DGDGW6DS1829Z12Z1627Z10Z1: omega-6 desaturase (18:2(9Z,12Z)/16:2(7Z,10Z)) (DGDG) | Digalactosyldiacylglycerol (1-(9Z)-octadecenoyl,2-(7Z,10Z)-hexadecadienoyl, 18:1(9Z)/16:2(7Z,10Z)) + Oxidized ferredoxin + O2 + 4 NADPH → Digalactosyldiacylglycerol (1-(9Z,12Z)-octadecadienoyl,2-(7Z,10Z)-hexadecadienoyl, 18:2(9Z,12Z)/16:2(7Z,10Z)) + Reduced ferredoxin + 2 H2O + 4 NADP+ | chloroplast | - | (Cre13.g590500.t1.1 or Cre06.g288650.t1.2) and (Cre16.g658400.t1.2 or Cre17.g700950.t1.2 or Cre03.g183850.t1.2 or Cre06.g306350.t1.2 or Cre07.g334800.t1.2 or Cre07.g334800.t2.1) | -
DGDGD4DS1829Z12Z1634Z7Z10Z: digalatcosyldiacylglycerol 16-carbon delta4-desaturase (18:2(9Z,12Z)/16:3(4Z,7Z,10Z)) | Digalactosyldiacylglycerol (1-(9Z,12Z)-octadecadienoyl,2-(7Z,10Z)-hexadecadienoyl, 18:2(9Z,12Z)/16:2(7Z,10Z)) + Oxidized ferredoxin + O2 + 4 NADPH → Digalactosyldiacylglycerol (1-(9Z,12Z)-octadecadienoyl,2-(4Z,7Z,10Z)-hexadecatrienoyl, 18:2(9Z,12Z)/16:3(4Z,7Z,10Z)) + Reduced ferredoxin + 2 H2O + 4 NADP+ | chloroplast | - | Cre16.g658400.t1.2 or Cre17.g700950.t1.2 or Cre03.g183850.t1.2 or Cre06.g306350.t1.2 or Cre07.g334800.t1.2 or Cre07.g334800.t2.1 | -
DGDGGH1829Z12Z1627Z10Z: digalactosyl-diacylglycerol galactohydrolase (18:2(9Z,12Z)/16:2(7Z,10)) | Digalactosyldiacylglycerol (1-(9Z,12Z)-octadecadienoyl,2-(7Z,10Z)-hexadecadienoyl, 18:2(9Z,12Z)/16:2(7Z,10Z)) + H2O → Monogalactosyldiacylglycerol (1-(9Z,12Z)-octadecadienoyl,2-(7Z,10Z)-hexadecadienoyl, 18:2(9Z,12Z)/16:2(7Z,10Z)) + D-Galactose | chloroplast | - | Cre01.g026250.t1.2 | -
DGDGW3DS1829Z12Z1637Z10Z13Z: omega-3 desaturase (18:2(9Z,12Z)/16:3(7Z,10Z,13Z)) (DGDG) | Digalactosyldiacylglycerol (1-(9Z,12Z)-octadecadienoyl,2-(7Z,10Z)-hexadecadienoyl, 18:2(9Z,12Z)/16:2(7Z,10Z)) + Oxidized ferredoxin + O2 + 4 NADPH → Digalactosyldiacylglycerol (1-(9Z,12Z)-octadecadienoyl,2-(7Z,10Z,13Z)-hexadecatrienoyl, 18:2(9Z,12Z)/16:3(7Z,10Z,13Z)) + Reduced ferredoxin + 2 H2O + 4 NADP+ | chloroplast | - | Cre01.g038600.t1.2 and (Cre16.g658400.t1.2 or Cre17.g700950.t1.2 or Cre03.g183850.t1.2 or Cre06.g306350.t1.2 or Cre07.g334800.t1.2 or Cre07.g334800.t2.1) | -
DGDGW3DS1839Z12Z15Z1627Z10Z: omega-3 desaturase (18:3(9Z,12Z,15Z)/16:2(7Z,10Z)) (DGDG) | Digalactosyldiacylglycerol (1-(9Z,12Z)-octadecadienoyl,2-(7Z,10Z)-hexadecadienoyl, 18:2(9Z,12Z)/16:2(7Z,10Z)) + Oxidized ferredoxin + O2 + 4 NADPH → Digalactosyldiacylglycerol (1-(9Z,12Z,15Z)-octadecatrienoyl,2-(7Z,10Z)-hexadecadienoyl, 18:3(9Z,12Z,15Z)/16:2(7Z,10Z)) + Reduced ferredoxin + 2 H2O + 4 NADP+ | chloroplast | - | Cre01.g038600.t1.2 and (Cre16.g658400.t1.2 or Cre17.g700950.t1.2 or Cre03.g183850.t1.2 or Cre06.g306350.t1.2 or Cre07.g334800.t1.2 or Cre07.g334800.t2.1) | -
DGDGD4DS1839Z12Z15Z1634Z7Z10Z: digalatcosyldiacylglycerol 16-carbon delta4-desaturase (18:3(9Z,12Z,15Z)/16:3(4Z,7Z,10Z)) | Digalactosyldiacylglycerol (1-(9Z,12Z,15Z)-octadecatrienoyl,2-(7Z,10Z)-hexadecadienoyl, 18:3(9Z,12Z,15Z)/16:2(7Z,10Z)) + Oxidized ferredoxin + O2 + 4 NADPH → Digalactosyldiacylglycerol (1-(9Z,12Z,15Z)-octadecatrienoyl,2-(4Z,7Z,10Z)-hexadecatrienoyl, 18:3(9Z,12Z,15Z)/16:3(4Z,7Z,10Z)) + Reduced ferredoxin + 2 H2O + 4 NADP+ | chloroplast | - | Cre16.g658400.t1.2 or Cre17.g700950.t1.2 or Cre03.g183850.t1.2 or Cre06.g306350.t1.2 or Cre07.g334800.t1.2 or Cre07.g334800.t2.1 | -
DGDGGH1839Z12Z15Z1627Z10Z: digalactosyl-diacylglycerol galactohydrolase (18:3(9Z,12Z,15Z)/16:2(7Z,10)) | Digalactosyldiacylglycerol (1-(9Z,12Z,15Z)-octadecatrienoyl,2-(7Z,10Z)-hexadecadienoyl, 18:3(9Z,12Z,15Z)/16:2(7Z,10Z)) + H2O → Monogalactosyldiacylglycerol (1-(9Z,12Z,15Z)-octadecatrienoyl,2-(7Z,10Z)-hexadecadienoyl, 18:3(9Z,12Z,15Z)/16:2(7Z,10Z)) + D-Galactose | chloroplast | - | Cre01.g026250.t1.2 | -
DGDGW3DS1839Z12Z15Z1637Z10Z13Z2: omega-3 desaturase (18:3(9Z,12Z,15Z)/16:3(7Z,10Z,13Z)) (DGDG) | Digalactosyldiacylglycerol (1-(9Z,12Z,15Z)-octadecatrienoyl,2-(7Z,10Z)-hexadecadienoyl, 18:3(9Z,12Z,15Z)/16:2(7Z,10Z)) + Oxidized ferredoxin + O2 + 4 NADPH → Digalactosyldiacylglycerol (1-(9Z,12Z,15Z)-octadecatrienoyl,2-(7Z,10Z,13Z)-hexadecatrienoyl, 18:3(9Z,12Z,15Z)/16:3(7Z,10Z,13Z)) + Reduced ferredoxin + 2 H2O + 4 NADP+ | chloroplast | - | Cre01.g038600.t1.2 and (Cre16.g658400.t1.2 or Cre17.g700950.t1.2 or Cre03.g183850.t1.2 or Cre06.g306350.t1.2 or Cre07.g334800.t1.2 or Cre07.g334800.t2.1) | -
DGDGW6DS1829Z12Z1617Z: omega-6 desaturase (18:2(9Z,12Z)/16:1(7Z)) (DGDG) | Digalactosyldiacylglycerol (1-(9Z)-octadecenoyl,2-(7Z)-hexadecenoyl, 18:1(9Z)/16:1(7Z)) + Oxidized ferredoxin + O2 + 4 NADPH → Digalactosyldiacylglycerol (1-(9Z,12Z)-octadecadienoyl,2-(7Z)-hexadecenoyl, 18:2(9Z,12Z)/16:1(7Z)) + Reduced ferredoxin + 2 H2O + 4 NADP+ | chloroplast | - | (Cre13.g590500.t1.1 or Cre06.g288650.t1.2) and (Cre16.g658400.t1.2 or Cre17.g700950.t1.2 or Cre03.g183850.t1.2 or Cre06.g306350.t1.2 or Cre07.g334800.t1.2 or Cre07.g334800.t2.1) | -
DGDGGH1829Z12Z1617Z: digalactosyl-diacylglycerol galactohydrolase (18:2(9Z,12Z)/16:1(7Z)) | Digalactosyldiacylglycerol (1-(9Z,12Z)-octadecadienoyl,2-(7Z)-hexadecenoyl, 18:2(9Z,12Z)/16:1(7Z)) + H2O → Monogalactosyldiacylglycerol (1-(9Z,12Z)-octadecadienoyl,2-(7Z)-hexadecenoyl, 18:2(9Z,12Z)/16:1(7Z)) + D-Galactose | chloroplast | - | Cre01.g026250.t1.2 | -
DGDGW6DS1829Z12Z1627Z10Z2: omega-6 desaturase (18:2(9Z,12Z)/16:2(7Z,10Z)) (DGDG) | Digalactosyldiacylglycerol (1-(9Z,12Z)-octadecadienoyl,2-(7Z)-hexadecenoyl, 18:2(9Z,12Z)/16:1(7Z)) + Oxidized ferredoxin + O2 + 4 NADPH → Digalactosyldiacylglycerol (1-(9Z,12Z)-octadecadienoyl,2-(7Z,10Z)-hexadecadienoyl, 18:2(9Z,12Z)/16:2(7Z,10Z)) + Reduced ferredoxin + 2 H2O + 4 NADP+ | chloroplast | - | (Cre13.g590500.t1.1 or Cre06.g288650.t1.2) and (Cre16.g658400.t1.2 or Cre17.g700950.t1.2 or Cre03.g183850.t1.2 or Cre06.g306350.t1.2 or Cre07.g334800.t1.2 or Cre07.g334800.t2.1) | -
DGDGGH1819Z160: digalactosyl-diacylglycerol galactohydrolase (18:1(9Z)/16:0) | Digalactosyldiacylglycerol (1-(9Z)-octadecenoyl,2-hexadecanoyl, 18:1(9Z)/16:0) + H2O → Monogalactosyldiacylglycerol (1-(9Z)-octadecenoyl,2-hexadecanoyl, 18:1(9Z)/16:0) + D-Galactose | chloroplast | - | Cre01.g026250.t1.2 | -
MGDGD7DS1819Z1617Z: monogalatcosyldiacylglycerol palmitate delta7-desaturase (18:1(9Z)/16:1(7Z)) | Monogalactosyldiacylglycerol (1-(9Z)-octadecenoyl,2-hexadecanoyl, 18:1(9Z)/16:0) + Oxidized ferredoxin + O2 + 4 NADPH → Monogalactosyldiacylglycerol (1-(9Z)-octadecenoyl,2-(7Z)-hexadecenoyl, 18:1(9Z)/16:1(7Z)) + Reduced ferredoxin + 2 H2O + 4 NADP+ | chloroplast | - | (Cre13.g590500.t1.1 or Cre09.g397250.t1.2) and (Cre16.g658400.t1.2 or Cre17.g700950.t1.2 or Cre03.g183850.t1.2 or Cre06.g306350.t1.2 or Cre07.g334800.t1.2 or Cre07.g334800.t2.1) | -
MGDGW6DS1829Z12Z160: omega-6 desaturase (18:2(9Z,12Z)/16:0) (MGDG) | Monogalactosyldiacylglycerol (1-(9Z)-octadecenoyl,2-hexadecanoyl, 18:1(9Z)/16:0) + Oxidized ferredoxin + O2 + 4 NADPH → Monogalactosyldiacylglycerol (1-(9Z,12Z)-octadecadienoyl,2-hexadecanoyl, 18:2(9Z,12Z)/16:0) + Reduced ferredoxin + 2 H2O + 4 NADP+ | chloroplast | - | Cre13.g590500.t1.1 and (Cre16.g658400.t1.2 or Cre17.g700950.t1.2 or Cre03.g183850.t1.2 or Cre06.g306350.t1.2 or Cre07.g334800.t1.2 or Cre07.g334800.t2.1) | -
MGDGD7DS1829Z12Z1617Z: monogalatcosyldiacylglycerol palmitate delta7-desaturase (18:2(9Z,12Z)/16:1(7Z)) | Monogalactosyldiacylglycerol (1-(9Z,12Z)-octadecadienoyl,2-hexadecanoyl, 18:2(9Z,12Z)/16:0) + Oxidized ferredoxin + O2 + 4 NADPH → Monogalactosyldiacylglycerol (1-(9Z,12Z)-octadecadienoyl,2-(7Z)-hexadecenoyl, 18:2(9Z,12Z)/16:1(7Z)) + Reduced ferredoxin + 2 H2O + 4 NADP+ | chloroplast | - | (Cre13.g590500.t1.1 or Cre09.g397250.t1.2) and (Cre16.g658400.t1.2 or Cre17.g700950.t1.2 or Cre03.g183850.t1.2 or Cre06.g306350.t1.2 or Cre07.g334800.t1.2 or Cre07.g334800.t2.1) | -
MGDGW3DS1839Z12Z15Z160: omega-3 desaturase (18:3(9Z,12Z,15Z)/16:0) (MGDG) | Monogalactosyldiacylglycerol (1-(9Z,12Z)-octadecadienoyl,2-hexadecanoyl, 18:2(9Z,12Z)/16:0) + Oxidized ferredoxin + O2 + 4 NADPH → Monogalactosyldiacylglycerol (1-(9Z,12Z,15Z)-octadecatrienoyl,2-hexadecanoyl, 18:3(9Z,12Z,15Z)/16:0) + Reduced ferredoxin + 2 H2O + 4 NADP+ | chloroplast | - | Cre01.g038600.t1.2 and (Cre16.g658400.t1.2 or Cre17.g700950.t1.2 or Cre03.g183850.t1.2 or Cre06.g306350.t1.2 or Cre07.g334800.t1.2 or Cre07.g334800.t2.1) | -
DGDGW6DS1829Z12Z160: omega-6 desaturase (18:2(9Z,12Z)/16:0) (DGDG) | Digalactosyldiacylglycerol (1-(9Z)-octadecenoyl,2-hexadecanoyl, 18:1(9Z)/16:0) + Oxidized ferredoxin + O2 + 4 NADPH → Digalactosyldiacylglycerol (1-(9Z,12Z)-octadecadienoyl,2-hexadecanoyl, 18:2(9Z,12Z)/16:0) + Reduced ferredoxin + 2 H2O + 4 NADP+ | chloroplast | - | (Cre13.g590500.t1.1 or Cre06.g288650.t1.2) and (Cre16.g658400.t1.2 or Cre17.g700950.t1.2 or Cre03.g183850.t1.2 or Cre06.g306350.t1.2 or Cre07.g334800.t1.2 or Cre07.g334800.t2.1) | -
DGDGD7DS1829Z12Z1617Z: digalatcosyldiacylglycerol palmitate delta7-desaturase (18:2(9Z,12Z)/16:1(7Z)) | Digalactosyldiacylglycerol (1-(9Z,12Z)-octadecadienoyl,2-hexadecanoyl, 18:2(9Z,12Z)/16:0) + Oxidized ferredoxin + O2 + 4 NADPH → Digalactosyldiacylglycerol (1-(9Z,12Z)-octadecadienoyl,2-(7Z)-hexadecenoyl, 18:2(9Z,12Z)/16:1(7Z)) + Reduced ferredoxin + 2 H2O + 4 NADP+ | chloroplast | - | (Cre13.g590500.t1.1 or Cre09.g397250.t1.2 or Cre06.g288650.t1.2) and (Cre16.g658400.t1.2 or Cre17.g700950.t1.2 or Cre03.g183850.t1.2 or Cre06.g306350.t1.2 or Cre07.g334800.t1.2 or Cre07.g334800.t2.1) | -
DGDGGH1829Z12Z160: digalactosyl-diacylglycerol galactohydrolase (18:2(9Z,12Z)/16:0) | Digalactosyldiacylglycerol (1-(9Z,12Z)-octadecadienoyl,2-hexadecanoyl, 18:2(9Z,12Z)/16:0) + H2O → Monogalactosyldiacylglycerol (1-(9Z,12Z)-octadecadienoyl,2-hexadecanoyl, 18:2(9Z,12Z)/16:0) + D-Galactose | chloroplast | - | Cre01.g026250.t1.2 | -
DGDGW3DS1839Z12Z15Z160: omega-3 desaturase (18:3(9Z,12Z,15Z)/16:0) (DGDG) | Digalactosyldiacylglycerol (1-(9Z,12Z)-octadecadienoyl,2-hexadecanoyl, 18:2(9Z,12Z)/16:0) + Oxidized ferredoxin + O2 + 4 NADPH → Digalactosyldiacylglycerol (1-(9Z,12Z,15Z)-octadecatrienoyl,2-hexadecanoyl, 18:3(9Z,12Z,15Z)/16:0) + Reduced ferredoxin + 2 H2O + 4 NADP+ | chloroplast | - | Cre01.g038600.t1.2 and (Cre16.g658400.t1.2 or Cre17.g700950.t1.2 or Cre03.g183850.t1.2 or Cre06.g306350.t1.2 or Cre07.g334800.t1.2 or Cre07.g334800.t2.1) | -
DGDGGH1839Z12Z15Z160: digalactosyl-diacylglycerol galactohydrolase (18:3(9Z,12Z,15Z)/16:0) | Digalactosyldiacylglycerol (1-(9Z,12Z,15Z)-octadecatrienoyl,2-hexadecanoyl, 18:3(9Z,12Z,15Z)/16:0) + H2O → Monogalactosyldiacylglycerol (1-(9Z,12Z,15Z)-octadecatrienoyl,2-hexadecanoyl, 18:3(9Z,12Z,15Z)/16:0) + D-Galactose | chloroplast | - | Cre01.g026250.t1.2 | -
SQDGS1819Z160: sulfolipid synthase (18:1(9Z)/16:0) | UDP-6-sulfoquinovose + 1,2-Diacyl-sn-glycerol (1-(9Z)-octadecenoyl,2-hexadecanoyl, 18:1(9Z)/16:0) → Sulfoquinovosyldiacylglycerol (1-(9Z)-octadecenoyl,2-hexadecanoyl, 18:1(9Z)/16:0) + UDP + H+ | chloroplast | - | Cre01.g038550.t1.1 | -
SQDGW6DS1829Z12Z160: omega-6 desaturase (18:2(9Z,12Z)/16:0) (SQDG) | Sulfoquinovosyldiacylglycerol (1-(9Z)-octadecenoyl,2-hexadecanoyl, 18:1(9Z)/16:0) + Oxidized ferredoxin + O2 + 4 NADPH → Sulfoquinovosyldiacylglycerol (1-(9Z,12Z)-octadecadienoyl,2-hexadecanoyl, 18:2(9Z,12Z)/16:0) + Reduced ferredoxin + 2 H2O + 4 NADP+ | chloroplast | - | Cre13.g590500.t1.1 and (Cre16.g658400.t1.2 or Cre17.g700950.t1.2 or Cre03.g183850.t1.2 or Cre06.g306350.t1.2 or Cre07.g334800.t1.2 or Cre07.g334800.t2.1) | -
SQDGW3DS1839Z12Z15Z160: omega-3 desaturase (18:3(9Z,12Z,15Z)/16:0) (SQDG) | Sulfoquinovosyldiacylglycerol (1-(9Z,12Z)-octadecadienoyl,2-hexadecanoyl, 18:2(9Z,12Z)/16:0) + Oxidized ferredoxin + O2 + 4 NADPH → Sulfoquinovosyldiacylglycerol (1-(9Z,12Z,15Z)-octadecatrienoyl,2-hexadecanoyl, 18:3(9Z,12Z,15Z)/16:0) + Reduced ferredoxin + 2 H2O + 4 NADP+ | chloroplast | - | Cre01.g038600.t1.2 and (Cre16.g658400.t1.2 or Cre17.g700950.t1.2 or Cre03.g183850.t1.2 or Cre06.g306350.t1.2 or Cre07.g334800.t1.2 or Cre07.g334800.t2.1) | -
AGPAT1819Z1619Zh: 1-octadec-9-enoyl-sn-glycerol 3-phosphateO-acyltransferase ((9Z)-C16:1) (ACP substrate) | 1-octadec-9-enoyl-sn-glycerol 3-phosphate + cis-hexadec-9-enoyl-[acyl-carrier protein] ((9Z)-n-C16:1) → acyl carrier protein + 1-(9Z)-octadecenoyl,2-(9Z)-hexadecenoyl-sn-glycerol 3-phosphate | chloroplast | - | Cre13.g577100.t1.2 and Cre09.g398289.t1.1 | -
PAPA1819Z1619Zh: phosphatidate phosphatase (18:1(9Z)/16:1(9Z)) | 1-(9Z)-octadecenoyl,2-(9Z)-hexadecenoyl-sn-glycerol 3-phosphate + H2O → 1,2-Diacyl-sn-glycerol (1-(9Z)-octadecenoyl,2-(9Z)-hexadecenoyl, 18:1(9Z)/16:1(9Z)) + Phosphate | chloroplast | - | Cre05.g230900.t1.1 or Cre05.g240000.t1.2 or Cre12.g506600.t1.2 | -
DAGK1819Z1619Zh: diacylglycerol kinase (18:1(9Z)/16:1(9Z)) | ATP + 1,2-Diacyl-sn-glycerol (1-(9Z)-octadecenoyl,2-(9Z)-hexadecenoyl, 18:1(9Z)/16:1(9Z)) → ADP + 1-(9Z)-octadecenoyl,2-(9Z)-hexadecenoyl-sn-glycerol 3-phosphate + H+ | chloroplast | - | Cre07.g312400.t1.1 or Cre07.g325550.t1.1 | -
MGDGS1819Z1619Z: monogalactosyldiacylglycerol synthase (18:1(9Z)/16:1(9Z)) | UDP-galactose + 1,2-Diacyl-sn-glycerol (1-(9Z)-octadecenoyl,2-(9Z)-hexadecenoyl, 18:1(9Z)/16:1(9Z)) → UDP + Monogalactosyldiacylglycerol (1-(9Z)-octadecenoyl,2-(9Z)-hexadecenoyl, 18:1(9Z)/16:1(9Z)) + H+ | chloroplast | - | Cre13.g585301.t1.1 | -
DGDGS1819Z1619Z: digalactosyldiacylglycerol synthase (18:1(9Z)/16:1(9Z)) | Monogalactosyldiacylglycerol (1-(9Z)-octadecenoyl,2-(9Z)-hexadecenoyl, 18:1(9Z)/16:1(9Z)) + UDP-galactose → Digalactosyldiacylglycerol (1-(9Z)-octadecenoyl,2-(9Z)-hexadecenoyl, 18:1(9Z)/16:1(9Z)) + UDP + H+ | chloroplast | - | Cre13.g583600.t1.2 | -
DGDGGH1819Z1619Z: digalactosyl-diacylglycerol galactohydrolase (18:1(9Z)/16:1(9Z)) | Digalactosyldiacylglycerol (1-(9Z)-octadecenoyl,2-(9Z)-hexadecenoyl, 18:1(9Z)/16:1(9Z)) + H2O → Monogalactosyldiacylglycerol (1-(9Z)-octadecenoyl,2-(9Z)-hexadecenoyl, 18:1(9Z)/16:1(9Z)) + D-Galactose | chloroplast | - | Cre01.g026250.t1.2 | -
MGDGW6DS1829Z12Z1619Z: omega-6 desaturase (18:2(9Z,12Z)/16:1(9Z)) (MGDG) | Monogalactosyldiacylglycerol (1-(9Z)-octadecenoyl,2-(9Z)-hexadecenoyl, 18:1(9Z)/16:1(9Z)) + Oxidized ferredoxin + O2 + 4 NADPH → Monogalactosyldiacylglycerol (1-(9Z,12Z)-octadecadienoyl,2-(9Z)-hexadecenoyl, 18:2(9Z,12Z)/16:1(9Z)) + Reduced ferredoxin + 2 H2O + 4 NADP+ | chloroplast | - | Cre13.g590500.t1.1 and (Cre16.g658400.t1.2 or Cre17.g700950.t1.2 or Cre03.g183850.t1.2 or Cre06.g306350.t1.2 or Cre07.g334800.t1.2 or Cre07.g334800.t2.1) | -
DGDGW6DS1829Z12Z1619Z: omega-6 desaturase (18:2(9Z,12Z)/16:1(9Z)) (DGDG) | Digalactosyldiacylglycerol (1-(9Z)-octadecenoyl,2-(9Z)-hexadecenoyl, 18:1(9Z)/16:1(9Z)) + Oxidized ferredoxin + O2 + 4 NADPH → Digalactosyldiacylglycerol (1-(9Z,12Z)-octadecadienoyl,2-(9Z)-hexadecenoyl, 18:2(9Z,12Z)/16:1(9Z)) + Reduced ferredoxin + 2 H2O + 4 NADP+ | chloroplast | - | (Cre13.g590500.t1.1 or Cre06.g288650.t1.2) and (Cre16.g658400.t1.2 or Cre17.g700950.t1.2 or Cre03.g183850.t1.2 or Cre06.g306350.t1.2 or Cre07.g334800.t1.2 or Cre07.g334800.t2.1) | -
DGDGGH1829Z12Z1619Z: digalactosyl-diacylglycerol galactohydrolase (18:2(9Z,12Z)/16:1(9Z)) | Digalactosyldiacylglycerol (1-(9Z,12Z)-octadecadienoyl,2-(9Z)-hexadecenoyl, 18:2(9Z,12Z)/16:1(9Z)) + H2O → Monogalactosyldiacylglycerol (1-(9Z,12Z)-octadecadienoyl,2-(9Z)-hexadecenoyl, 18:2(9Z,12Z)/16:1(9Z)) + D-Galactose | chloroplast | - | Cre01.g026250.t1.2 | -
AGPAT1819Z18111Zh: 1-octadec-9-enoyl-sn-glycerol 3-phosphateO-acyltransferase ((11Z)-C18:1) (ACP substrate) | 1-octadec-9-enoyl-sn-glycerol 3-phosphate + cis-octadec-11-enoyl-[acyl-carrier protein] ((11Z)-n-C18:1) → acyl carrier protein + 1-(9Z)-octadecenoyl,2-(11Z)-octadecenoyl-sn-glycerol 3-phosphate | chloroplast | - | Cre13.g577100.t1.2 and Cre09.g398289.t1.1 | -
PAPA1819Z18111Zh: phosphatidate phosphatase (18:1(9Z)/18:1(11Z)), chloroplast | 1-(9Z)-octadecenoyl,2-(11Z)-octadecenoyl-sn-glycerol 3-phosphate + H2O → 1,2-Diacyl-sn-glycerol (1-(9Z)-octadecenoyl,2-(11Z)-octadecenoyl, 18:1(9Z)/18:1(11Z)) + Phosphate | chloroplast | - | Cre05.g230900.t1.1 or Cre05.g240000.t1.2 or Cre12.g506600.t1.2 | -
DAGK1819Z18111Zh: diacylglycerol kinase (18:1(9Z)/18:1(11Z)), chloroplast | ATP + 1,2-Diacyl-sn-glycerol (1-(9Z)-octadecenoyl,2-(11Z)-octadecenoyl, 18:1(9Z)/18:1(11Z)) → ADP + 1-(9Z)-octadecenoyl,2-(11Z)-octadecenoyl-sn-glycerol 3-phosphate + H+ | chloroplast | - | Cre07.g312400.t1.1 or Cre07.g325550.t1.1 | -
AGPAT1819Z1819Zh: 1-octadec-9-enoyl-sn-glycerol 3-phosphateO-acyltransferase ((9Z)-C18:1) (ACP substrate) | 1-octadec-9-enoyl-sn-glycerol 3-phosphate + cis-octadec-9-enoyl-[acyl-carrier protein] ((9Z)-n-C18:1) → acyl carrier protein + 1,2-di-(9Z)-octadecenoyl-sn-glycerol 3-phosphate | chloroplast | - | Cre13.g577100.t1.2 and Cre09.g398289.t1.1 | -
PAPA1819Z1819Zh: phosphatidate phosphatase (18:1(9Z)/18:1(9Z)), chloroplast | 1,2-di-(9Z)-octadecenoyl-sn-glycerol 3-phosphate + H2O → 1,2-Diacyl-sn-glycerol (1,2-di-(9Z)-octadecenoyl, 18:1(9Z)/18:1(9Z)) + Phosphate | chloroplast | - | Cre05.g230900.t1.1 or Cre05.g240000.t1.2 or Cre12.g506600.t1.2 | -
DAGK1819Z1819Zh: diacylglycerol kinase (18:1(9Z)/18:1(9Z)), chloroplast | ATP + 1,2-Diacyl-sn-glycerol (1,2-di-(9Z)-octadecenoyl, 18:1(9Z)/18:1(9Z)) → ADP + 1,2-di-(9Z)-octadecenoyl-sn-glycerol 3-phosphate + H+ | chloroplast | - | Cre07.g312400.t1.1 or Cre07.g325550.t1.1 | -
G3PAT181h: glycerol-3-phosphate acyltransferase ((11Z)-C18:1) | Glycerol 3-phosphate + cis-octadec-11-enoyl-[acyl-carrier protein] ((11Z)-n-C18:1) → 1-octadec-11-enoyl-sn-glycerol 3-phosphate + acyl carrier protein | chloroplast | 2.3.1.15 | Cre13.g577100.t1.2 and Cre02.g143000.t1.2 | -
AGPAT18111Z160h: 1-octadec-11-enoyl-sn-glycerol 3-phosphate O-acyltransferase (n-C16:0) (ACP substrate) | 1-octadec-11-enoyl-sn-glycerol 3-phosphate + Palmitoyl-ACP (n-C16:0ACP) → acyl carrier protein + 1-(11Z)-octadecenoyl,2-hexadecanoyl-sn-glycerol 3-phosphate | chloroplast | - | Cre13.g577100.t1.2 and Cre09.g398289.t1.1 | -
PAPA18111Z160h: phosphatidate phosphatase (18:1(11Z)/16:0) | 1-(11Z)-octadecenoyl,2-hexadecanoyl-sn-glycerol 3-phosphate + H2O → 1,2-Diacyl-sn-glycerol (1-(11Z)-octadecenoyl,2-hexadecanoyl, 18:1(11Z)/16:0) + Phosphate | chloroplast | - | Cre05.g230900.t1.1 or Cre05.g240000.t1.2 or Cre12.g506600.t1.2 | -
DAGK18111Z160h: diacylglycerol kinase (18:1(11Z)/16:0) | ATP + 1,2-Diacyl-sn-glycerol (1-(11Z)-octadecenoyl,2-hexadecanoyl, 18:1(11Z)/16:0) → ADP + 1-(11Z)-octadecenoyl,2-hexadecanoyl-sn-glycerol 3-phosphate + H+ | chloroplast | - | Cre07.g312400.t1.1 or Cre07.g325550.t1.1 | -
SQDGS18111Z160: sulfolipid synthase (18:1(11Z)/16:0) | UDP-6-sulfoquinovose + 1,2-Diacyl-sn-glycerol (1-(11Z)-octadecenoyl,2-hexadecanoyl, 18:1(11Z)/16:0) → Sulfoquinovosyldiacylglycerol (1-(11Z)-octadecenoyl,2-hexadecanoyl, 18:1(11Z)/16:0) + UDP + H+ | chloroplast | - | Cre01.g038550.t1.1 | -
AGPAT18111Z1819Zh: 1-octadec-11-enoyl-sn-glycerol 3-phosphate O-acyltransferase ((9Z)-C18:1) (ACP substrate) | 1-octadec-11-enoyl-sn-glycerol 3-phosphate + cis-octadec-9-enoyl-[acyl-carrier protein] ((9Z)-n-C18:1) → acyl carrier protein + 1-(11Z)-octadecenoyl,2-(9Z)-octadecenoyl-sn-glycerol 3-phosphate | chloroplast | - | Cre13.g577100.t1.2 and Cre09.g398289.t1.1 | -
PAPA18111Z1819Zh: phosphatidate phosphatase (18:1(11Z)/18:1(9Z)), chloroplast | 1-(11Z)-octadecenoyl,2-(9Z)-octadecenoyl-sn-glycerol 3-phosphate + H2O → 1,2-Diacyl-sn-glycerol (1-(11Z)-octadecenoyl,2-(9Z)-octadecenoyl, 18:1(11Z)/18:1(9Z)) + Phosphate | chloroplast | - | Cre05.g230900.t1.1 or Cre05.g240000.t1.2 or Cre12.g506600.t1.2 | -
DAGK18111Z1819Zh: diacylglycerol kinase (18:1(11Z)/18:1(9Z)), chloroplast | ATP + 1,2-Diacyl-sn-glycerol (1-(11Z)-octadecenoyl,2-(9Z)-octadecenoyl, 18:1(11Z)/18:1(9Z)) → ADP + 1-(11Z)-octadecenoyl,2-(9Z)-octadecenoyl-sn-glycerol 3-phosphate + H+ | chloroplast | - | Cre07.g312400.t1.1 or Cre07.g325550.t1.1 | -
PEDS1801829Z12Z: oleate desaturase (18:0/18:2(9Z,12Z)) | phosphatidylethanolamine (18:0/18:1(9Z)) + O2 + 2 NADH → phosphatidylethanolamine (18:0/18:2(9Z,12Z)) + 2 H2O + 2 NAD+ | cytosol | - | Cre13.g590500.t1.1 or Cre17.g711150.t1.2 | -
PED5DS1801835Z9Z12Z: delta5 desaturase (18:0/18:3(5Z,9Z,12Z)) | phosphatidylethanolamine (18:0/18:2(9Z,12Z)) + O2 + 2 NADH → phosphatidylethanolamine (18:0/18:3(5Z,9Z,12Z)) + 2 H2O + 2 NAD+ | cytosol | - | Cre10.g453600.t1.2 or Cre10.g453600.t2.1 or Cre13.g590500.t1.1 or Cre17.g711150.t1.2 | -
PEDS1801845Z9Z12Z15Z: linoleate desaturase (18:0/18:4(5Z,9Z,12Z,15Z)) | phosphatidylethanolamine (18:0/18:3(5Z,9Z,12Z)) + O2 + 2 NADH → phosphatidylethanolamine (18:0/18:4(5Z,9Z,12Z,15Z)) + 2 H2O + 2 NAD+ | cytosol | - | Cre01.g037600.t1.1 or Cre01.g037650.t1.2 or Cre01.g037700.t1.2 or Cre13.g590500.t1.1 or Cre17.g711150.t1.2 | -
PEDS18111Z1829Z12Z: oleate desaturase (18:1(11Z)/18:2(9Z,12Z)) (PE) | phosphatidylethanolamine (18:1(11Z)/18:1(9Z)) + O2 + 2 NADH → phosphatidylethanolamine (18:1(11Z)/18:2(9Z,12Z)) + 2 H2O + 2 NAD+ | cytosol | - | Cre13.g590500.t1.1 or Cre17.g711150.t1.2 | -
PED5DS18111Z1835Z9Z12Z: delta5 desaturase (18:1(11Z)/18:3(5Z,9Z,12Z)) (PE) | phosphatidylethanolamine (18:1(11Z)/18:2(9Z,12Z)) + O2 + 2 NADH → phosphatidylethanolamine (18:1(11Z)/18:3(5Z,9Z,12Z)) + 2 H2O + 2 NAD+ | cytosol | - | Cre10.g453600.t1.2 or Cre10.g453600.t2.1 or Cre13.g590500.t1.1 or Cre17.g711150.t1.2 | -
PEDS18111Z1845Z9Z12Z15Z: linoleate desaturase (18:1(11Z)/18:4(5Z,9Z,12Z,15Z)) (PE) | phosphatidylethanolamine (18:1(11Z)/18:3(5Z,9Z,12Z)) + O2 + 2 NADH → phosphatidylethanolamine (18:1(11Z)/18:4(5Z,9Z,12Z,15Z)) + 2 H2O + 2 NAD+ | cytosol | - | Cre01.g037600.t1.1 or Cre01.g037650.t1.2 or Cre01.g037700.t1.2 or Cre13.g590500.t1.1 or Cre17.g711150.t1.2 | -
PEDS1819Z1829Z12Z: oleate desaturase (18:1(9Z)/18:2(9Z,12Z)) (PE) | phosphatidylethanolamine (18:1(9Z)/18:1(9Z)) + O2 + 2 NADH → phosphatidylethanolamine (18:1(9Z)/18:2(9Z,12Z)) + 2 H2O + 2 NAD+ | cytosol | - | Cre13.g590500.t1.1 or Cre17.g711150.t1.2 | -
PED5DS1819Z1835Z9Z12Z: delta5 desaturase (18:1(9Z)/18:3(5Z,9Z,12Z)) (PE) | phosphatidylethanolamine (18:1(9Z)/18:2(9Z,12Z)) + O2 + 2 NADH → phosphatidylethanolamine (18:1(9Z)/18:3(5Z,9Z,12Z)) + 2 H2O + 2 NAD+ | cytosol | - | Cre10.g453600.t1.2 or Cre10.g453600.t2.1 or Cre13.g590500.t1.1 or Cre17.g711150.t1.2 | -
PEDS1819Z1845Z9Z12Z15Z: linoleate desaturase (18:1(9Z)/18:4(5Z,9Z,12Z,15Z)) (PE) | phosphatidylethanolamine (18:1(9Z)/18:3(5Z,9Z,12Z)) + O2 + 2 NADH → phosphatidylethanolamine (18:1(9Z)/18:4(5Z,9Z,12Z,15Z)) + 2 H2O + 2 NAD+ | cytosol | - | Cre01.g037600.t1.1 or Cre01.g037650.t1.2 or Cre01.g037700.t1.2 or Cre13.g590500.t1.1 or Cre17.g711150.t1.2 | -
PEDS1829Z12Z1835Z9Z12Z: oleate desaturase (18:2(9Z,12Z)/18:3(5Z,9Z,12Z)) (PE) | phosphatidylethanolamine (18:1(9Z)/18:3(5Z,9Z,12Z)) + O2 + 2 NADH → phosphatidylethanolamine (18:2(9Z,12Z)/18:3(5Z,9Z,12Z)) + 2 H2O + 2 NAD+ | cytosol | - | Cre13.g590500.t1.1 or Cre17.g711150.t1.2 | -
SQDGATCA18111Z160: sulfolipid 2'-O-acyltransferase (2'-18:3(5,9,12,15)/18:1(11Z)/16:0) | Sulfoquinovosyldiacylglycerol (1-(11Z)-octadecenoyl,2-hexadecanoyl, 18:1(11Z)/16:0) + coniferonyl-coa → 2'-O-all-cis-5,9,12,15-octadecatetraenoyl-sulfoquinovosyldiacylglycerol (2'-18:4(5,9,12,15)/18:1(11Z)/16:0) + CoA | cytosol | - | - | -
SQDGATCA1819Z160: sulfolipid 2'-O-acyltransferase (2'-18:4(5,9,12,15)/18:1(9Z)/16:0) | Sulfoquinovosyldiacylglycerol (1-(9Z)-octadecenoyl,2-hexadecanoyl, 18:1(9Z)/16:0) + coniferonyl-coa → 2'-O-all-cis-5,9,12,15-octadecatetraenoyl-sulfoquinovosyldiacylglycerol (2'-18:4(5,9,12,15)/18:1(9Z)/16:0) + CoA | cytosol | - | - | -
ASQDCADS1829Z12Z160: oleate desaturase (2'-18:4(5Z,9Z,12Z,15Z)/18:2(9Z,12Z)/16:0) | 2'-O-all-cis-5,9,12,15-octadecatetraenoyl-sulfoquinovosyldiacylglycerol (2'-18:4(5,9,12,15)/18:1(9Z)/16:0) + O2 + 2 NADH → 2'-O-all-cis-5,9,12,15-octadecatetraenoyl-sulfoquinovosyldiacylglycerol (2'-18:4(5,9,12,15)/18:2(9Z,12Z)/16:0) + 2 H2O + 2 NAD+ | cytosol | - | Cre13.g590500.t1.1 or Cre17.g711150.t1.2 or Cre06.g288650.t1.2 | -
ASQDCADS1839Z12Z15Z160: linoleate desaturase (2'-18:4(5Z,9Z,12Z,15Z)/18:3(9Z,12Z,15Z)/16:0) | 2'-O-all-cis-5,9,12,15-octadecatetraenoyl-sulfoquinovosyldiacylglycerol (2'-18:4(5,9,12,15)/18:2(9Z,12Z)/16:0) + O2 + 2 NADH → 2'-O-all-cis-5,9,12,15-octadecatetraenoyl-sulfoquinovosyldiacylglycerol (2'-18:4(5,9,12,15)/18:3(9Z,12Z,15Z)/16:0) + 2 H2O + 2 NAD+ | cytosol | - | Cre01.g037600.t1.1 or Cre01.g037650.t1.2 or Cre01.g037700.t1.2 or Cre13.g590500.t1.1 or Cre17.g711150.t1.2 or Cre06.g288650.t1.2 | -
SQDGATPA18111Z160: sulfolipid 2'-O-acyltransferase (2'-18:3(5,9,12)/18:1(11Z)/16:0) | Sulfoquinovosyldiacylglycerol (1-(11Z)-octadecenoyl,2-hexadecanoyl, 18:1(11Z)/16:0) + pinolenyl-coa → 2'-O-all-cis-5,9,12-octadecatrienoyl-sulfoquinovosyldiacylglycerol (2'-18:3(5,9,12)/18:1(11Z)/16:0) + CoA | cytosol | - | - | -
SQDGATPA1819Z160: sulfolipid 2'-O-acyltransferase (2'-18:3(5,9,12)/18:1(9Z)/16:0) | Sulfoquinovosyldiacylglycerol (1-(9Z)-octadecenoyl,2-hexadecanoyl, 18:1(9Z)/16:0) + pinolenyl-coa → 2'-O-all-cis-5,9,12-octadecatrienoyl-sulfoquinovosyldiacylglycerol (2'-18:3(5,9,12)/18:1(9Z)/16:0) + CoA | cytosol | - | - | -
ASQDPADS1829Z12Z160: oleate desaturase (2'-18:3(5Z,9Z,12Z)/18:2(9Z,12Z)/16:0) | 2'-O-all-cis-5,9,12-octadecatrienoyl-sulfoquinovosyldiacylglycerol (2'-18:3(5,9,12)/18:1(9Z)/16:0) + O2 + 2 NADH → 2'-O-all-cis-5,9,12-octadecatrienoyl-sulfoquinovosyldiacylglycerol (2'-18:3(5,9,12)/18:2(9Z,12Z)/16:0) + 2 H2O + 2 NAD+ | cytosol | - | Cre13.g590500.t1.1 or Cre17.g711150.t1.2 or Cre06.g288650.t1.2 | -
ASQDPADS1839Z12Z15Z160: linoleate desaturase (2'-18:3(5Z,9Z,12Z)/18:3(9Z,12Z,15Z)/16:0) | 2'-O-all-cis-5,9,12-octadecatrienoyl-sulfoquinovosyldiacylglycerol (2'-18:3(5,9,12)/18:2(9Z,12Z)/16:0) + O2 + 2 NADH → 2'-O-all-cis-5,9,12-octadecatrienoyl-sulfoquinovosyldiacylglycerol (2'-18:3(5,9,12)/18:3(9Z,12Z,15Z)/16:0) + 2 H2O + 2 NAD+ | cytosol | - | Cre01.g037600.t1.1 or Cre01.g037650.t1.2 or Cre01.g037700.t1.2 or Cre13.g590500.t1.1 or Cre17.g711150.t1.2 or Cre06.g288650.t1.2 | -
UDPSQS: UDP-sulfoquinovose synthase | UDP-glucose + HSO3- → UDP-6-sulfoquinovose + H2O | chloroplast | 3.13.1.1 | Cre16.g656400.t1.2 | -